Fructose and mannose metabolism in an organism or community that the file does not name
Subsystem of target_model_Cluster24_nrps (kaist-sbml/gem), a genome-scale metabolic model of an organism or community that the file does not name. It holds 8 reactions and 10 genes.

1. alpha-D-Glucose aldose-ketose-isomerase (R00878)
   alpha-D-glucose ⇌ D-Fructose  (cytoplasm)
   Genes: SVEN_RS31605 or SVEN_RS31615 or SVEN_RS31570 or SVEN_RS12495 or SVEN_RS31590 or SVEN_RS28960

2. protein-N(pi)-phosphohistidine:D-fructose 1-phosphotransferase (R03232)
   D-Fructose 1-phosphate + Protein ⇌ Protein + D-Fructose  (cytoplasm)
   Genes: SVEN_RS20130 or SVEN_RS04730

3. protein-N(pi)-phosphohistidine:mannitol 1-phosphotransferase (R02704)
   D-Mannitol + Protein ⇌ D-mannitol 1-phosphate + Protein  (cytoplasm)
   Genes: SVEN_RS20130 or SVEN_RS04730

4. protein-N(pi)-phosphohistidine:D-mannose 6-phosphotransferase (R02630)
   D-Mannose + Protein ⇌ D-Mannose 6-phosphate + Protein  (cytoplasm)
   Genes: SVEN_RS20130 or SVEN_RS04730

5. protein-N(pi)-phosphohistidine:L-sorbose 1-phosphotransferase (R04076)
   keto-L-sorbose + Protein ⇌ Protein + Sorbose  (cytoplasm)
   Genes: SVEN_RS20130 or SVEN_RS04730

6. protein-N(pi)-phosphohistidine:D-sorbitol 6-phosphotransferase (R05820)
   D-Sorbitol + Protein ⇌ D-glucitol 6-phosphate + Protein  (cytoplasm)
   Genes: SVEN_RS20130 or SVEN_RS04730

7. D-mannose-6-phosphate aldose-ketose-isomerase (R01819)
   beta-D-fructofuranose 6-phosphate(2-) ⇌ D-Mannose 6-phosphate  (cytoplasm)
   Genes: SVEN_RS13675

8. ATP:D-fructose 6-phosphotransferase (R00867)
   beta-D-fructofuranose 6-phosphate(2-) + ADP + H+ ⇌ ATP + D-Fructose  (cytoplasm)
   Genes: SVEN_RS01240

Genes: SVEN_RS31605, SVEN_RS31615, SVEN_RS31570, SVEN_RS12495, SVEN_RS31590, SVEN_RS28960, SVEN_RS20130, SVEN_RS04730, SVEN_RS13675, SVEN_RS01240